# Tyrosine Biosynthesis (PW327346)

Organism: Neisseria meningitidis MC58
Category: Metabolic
Propagated by homology from PW000806

## Description
Tyrosine is one of the amino acid used in protein synthesis. The tyrosine biosynthesis pathways is connected with the chorismate biosynthesis pathway. Chorismate biosynthesis produce the chorismate, which can further be converted to prephenate by T-protein. Combined with cofactor, NAD, prephenate has been further converted to 4-Hydroxyphenylpyruvic acid by T-protein with generated NADH and carbon dioxide. Tyrosine aminotransferase catalyzes 4-Hydroxyphenylpyruvic acid to tyrosine, and also converts glutamic acid to oxoglutaric acid. Tyrosine will be further catalyzed into various molecules such as 2-iminoacetate, p-Cresol, 5'Deoxyadenosine and L-Methionine; or it will be exported from cell via the lysine exporter.